Cardiolipin Biosynthesis CL(a-13:0/i-13:0/i-20:0/23:0) (PW588517)

Organism: Bos taurus
Category: Metabolic
Propagated by homology from PW387276

Reactions among these elements
1. Dihydroxyacetone phosphate + NADH => Glycerol 3-phosphate + NAD; enzyme: Glycerol-3-phosphate dehydrogenase [NAD(+)], cytoplasmic (GPD1)
2. Anteisotridecanoyl-CoA + Glycerol 3-phosphate => Coenzyme A + LysoPA(a-13:0/0:0); enzyme: Glycerol-3-phosphate acyltransferase
3. LysoPA(a-13:0/0:0) + Isotridecanoyl-CoA => PA(a-13:0/i-13:0) + Coenzyme A; enzyme: 1-Acyl-sn-glycerol-3-phosphate acyltransferase epsilon
4. Cytidine triphosphate + PA(a-13:0/i-13:0) => Pyrophosphate + CDP-DG(a-13:0/i-13:0); enzyme: Phosphatidate cytidylyltransferase 2
5. CDP-DG(a-13:0/i-13:0) + Glycerol 3-phosphate => PGP(a-13:0/i-13:0) + Cytidine monophosphate; enzyme: CDP-diacylglycerol--glycerol-3-phosphate 3-phosphatidyltransferase, mitochondrial

Proteins
Glycerol-3-phosphate dehydrogenase [NAD(+)], cytoplasmic (GPD1, Q5EA88); Glycerol-3-phosphate dehydrogenase [NAD(+)], cytoplasmic (GPD1, Q2HJE6); Phosphatidate cytidylyltransferase 2 (CDS2, A0JNC1); CDP-diacylglycerol--glycerol-3-phosphate 3-phosphatidyltransferase, mitochondrial (PGS1, Q2KJ28); Glycerol-3-phosphate acyltransferase; 1-Acyl-sn-glycerol-3-phosphate acyltransferase epsilon; Phosphatidylglycerophosphatase and protein-tyrosine phosphatase 1; Cardiolipin synthase

Genes in the diagram
GPAM, AGPAT4, PTPMT1, CRLS1

Metabolites
Anteisotridecanoyl-CoA; CDP-DG(a-13:0/i-13:0); Coenzyme A; Cytidine monophosphate; Cytidine triphosphate; Dihydroxyacetone phosphate; Glycerol 3-phosphate; Hydrogen Ion; Isotridecanoyl-CoA; LysoPA(a-13:0/0:0); NAD; NADH; PA(a-13:0/i-13:0); PG(16:0/16:0); PGP(a-13:0/i-13:0); Phosphate; Pyrophosphate; Water

Description
Cardiolipin (CL) is an important component of the inner mitochondrial membrane where it constitutes about 20% of the total lipid composition. It is essential for the optimal function of numerous enzymes that are involved in mitochondrial energy metabolism (Wikipedia). Cardiolipin biosynthesis occurs mainly in the mitochondria, but there also exists an alternative synthesis route for CDP-diacylglycerol that takes place in the endoplasmic reticulum. This second route may supplement this pathway. All membrane-localized enzymes are coloured dark green in the image. First, dihydroxyacetone phosphate (or glycerone phosphate) from glycolysis is used by the cytosolic enzyme glycerol-3-phosphate dehydrogenase [NAD(+)] to synthesize sn-glycerol 3-phosphate. Second, the mitochondrial outer membrane enzyme glycerol-3-phosphate acyltransferase esterifies an acyl-group to the sn-1 position of sn-glycerol 3-phosphate to form 1-acyl-sn-glycerol 3-phosphate (lysophosphatidic acid or LPA). Third, the enzyme 1-acyl-sn-glycerol-3-phosphate acyltransferase converts LPA into phosphatidic acid (PA or 1,2-diacyl-sn-glycerol 3-phosphate) by esterifying an acyl-group to the sn-2 position of the glycerol backbone. PA is then transferred to the inner mitochondrial membrane to continue cardiolipin synthesis. Fourth, magnesium-dependent phosphatidate cytidylyltransferase catalyzes the conversion of PA into CDP-diacylglycerol. Fifth, CDP-diacylglycerol--glycerol-3-phosphate 3-phosphatidyltransferase synthesizes phosphatidylglycerophosphate (PGP). Sixth, phosphatidylglycerophosphatase and protein-tyrosine phosphatase dephosphorylates PGP to form phosphatidylglycerol (PG). Last, cardiolipin synthase catalyzes the synthesis of cardiolipin by transferring a phosphatidyl group from a second CDP-diacylglycerol to PG. It requires a divalent metal cation cofactor.